AGORA2 Enterococcus faecium UAA715: Purine synthesis
Organism: Enterococcus faecium UAA715
11 reactions and 12 genes.

1. adenylsuccinate lyase, EC 4.3.2.2
   N6-(1,2-Dicarboxyethyl)-AMP <-> AMP + Fumarate  (cytosol)
   Genes: SIY_RS07885

2. adenylosuccinate lyase, EC 4.3.2.2
   (S)-2-[5-Amino-1-(5-phospho-D-ribosyl)imidazole-4-carboxamido]succinate <-> 5-Amino-1-(5-Phospho-D-ribosyl)imidazole-4-carboxamide + Fumarate  (cytosol)
   Genes: SIY_RS07885

3. Phosphoribosylaminoimidazolecarboxamide Formyltransferase, EC 2.1.2.3
   10-Formyltetrahydrofolate + 5-Amino-1-(5-Phospho-D-ribosyl)imidazole-4-carboxamide <-> 5-Formamido-1-(5-phospho-D-ribosyl)imidazole-4-carboxamide + 5,6,7,8-Tetrahydrofolate  (cytosol)
   Genes: 1157454.3.1679_12.peg

4. IMP Cyclohydrolase, EC 2.1.2.3, 3.5.4.10
   Water + IMP <-> 5-Formamido-1-(5-phospho-D-ribosyl)imidazole-4-carboxamide  (cytosol)
   Genes: 1157454.3.1679_12.peg

5. Glutamine Phosphoribosyldiphosphate Amidotransferase, EC 2.4.2.14
   L-glutamine + Water + 5-Phospho-alpha-D-ribose 1-diphosphate -> L-glutamate + Diphosphate + 5-Phospho-beta-D-ribosylamine  (cytosol)
   Genes: 1157454.3.1682.peg

6. phosphoribosylglycinamide synthetase, EC 6.3.4.13
   ATP + Glycine + 5-Phospho-beta-D-ribosylamine -> ADP + N1-(5-Phospho-D-ribosyl)glycinamide + proton + hydrogenphosphate  (cytosol)
   Genes: 1157454.3.1678.peg

7. phosphoribosylglycinamide formyltransferase, irreversible, EC 2.1.2.2
   10-Formyltetrahydrofolate + N1-(5-Phospho-D-ribosyl)glycinamide -> N2-Formyl-N1-(5-phospho-D-ribosyl)glycinamide + proton + 5,6,7,8-Tetrahydrofolate  (cytosol)
   Genes: 1157454.3.1680_3.peg

8. Phosphoribosylformylglycinamidine Synthase, EC 6.3.5.3
   ATP + N2-Formyl-N1-(5-phospho-D-ribosyl)glycinamide + L-glutamine + Water -> ADP + 2-(Formamido)-N1-(5-phospho-D-ribosyl)acetamidine + L-glutamate + proton + hydrogenphosphate  (cytosol)
   Genes: 1157454.3.1683_5.peg or 1157454.3.1684_6.peg or 1157454.3.1685_7.peg

9. phosphoribosylaminoimidazole synthase, EC 6.3.3.1
   ATP + 2-(Formamido)-N1-(5-phospho-D-ribosyl)acetamidine -> ADP + 5-amino-1-(5-phospho-D-ribosyl)imidazole + 2 proton + hydrogenphosphate  (cytosol)
   Genes: 1157454.3.1681_8.peg

10. Phosphoribosylaminoimidazole carboxylase, EC 4.1.1.21
   5-amino-1-(5-phospho-D-ribosyl)imidazole + ATP + Bicarbonate -> 5-amino-1-(5-phospho-D-ribosyl)imidazole-4-carboxylate + ADP + proton + hydrogenphosphate  (cytosol)
   Genes: 1157454.3.1689_9.peg or 1157454.3.1690_22.peg

11. phosphoribosylaminoimidazolesuccinocarboxamide synthase, EC 6.3.2.6
   5-amino-1-(5-phospho-D-ribosyl)imidazole-4-carboxylate + L-aspartate + ATP -> (S)-2-[5-Amino-1-(5-phospho-D-ribosyl)imidazole-4-carboxamido]succinate + ADP + proton + hydrogenphosphate  (cytosol)
   Genes: 1157454.3.1686_10.peg